# Styrene degradation - Tolypothrix sp. PCC 7712
KEGG pathway toz00643
Organism: Tolypothrix sp. PCC 7712 (Prokaryotes > Bacteria > Cyanobacteriota > Tolypothrix)
The steps and any description are KEGG's general ones. This genome's genes are matched to them by orthology.
Class: Metabolism > Xenobiotics biodegradation and metabolism

[Reactions]
- Acrylamide => Acrylic acid. Acrylic acid + Ammonia <=> Acrylamide + H2O (R05551, EC 3.5.1.4). Catalysed by amidase: HGR01_28030.
- 2-Phenylacetamide => Phenylacetic acid. 2-Phenylacetamide + H2O <=> Phenylacetic acid + Ammonia (R02540, EC 3.5.1.4). Catalysed by amidase: HGR01_28030.
